Fatty acid metabolism - Acidovorax sacchari
KEGG pathway asah01212
Organism: Acidovorax sacchari (Prokaryotes > Bacteria > Betaproteobacteria > Acidovorax)
Derived from the reference map by orthology, which does not show that the pathway is active here.
Only part of this genome's gene assignments is listed here.
Class: Pathway map

[Fatty acid biosynthesis, elongation (module M00083, complete in this genome)]
1. Acetyl-[acyl-carrier protein] + Malonyl-[acyl-carrier protein] => Acetoacetyl-[acp]. Acetyl-[acyl-carrier protein] + Malonyl-[acyl-carrier protein] <=> Acetoacetyl-[acp] + CO2 + Acyl-carrier protein (R04355, EC 2.3.1.41). Catalysed by 3-oxoacyl-[acyl-carrier-protein] synthase I: AVXHC19_14420.
2. Acetoacetyl-[acp] => (3R)-3-Hydroxybutanoyl-[acyl-carrier protein]. (3R)-3-Hydroxybutanoyl-[acyl-carrier protein] + NADP+ <=> Acetoacetyl-[acp] + NADPH + H+ (R04533, EC 1.1.1.100). Catalysed by 3-oxoacyl-[acyl-carrier protein] reductase: AVXHC19_10930, AVXHC19_39880.
3. (3R)-3-Hydroxybutanoyl-[acyl-carrier protein] => But-2-enoyl-[acyl-carrier protein]. (3R)-3-Hydroxybutanoyl-[acyl-carrier protein] <=> But-2-enoyl-[acyl-carrier protein] + H2O (R04428, EC 4.2.1.59). Catalysed by 3-hydroxyacyl-[acyl-carrier protein] dehydratase / trans-2-decenoyl-[acyl-carrier protein] isomerase: fabA (AVXHC19_41990); 3-hydroxyacyl-[acyl-carrier-protein] dehydratase: fabZ (AVXHC19_18720).
4. But-2-enoyl-[acyl-carrier protein] => Butyryl-[acp]. Butyryl-[acp] + NAD+ <=> But-2-enoyl-[acyl-carrier protein] + NADH + H+ (R04429, EC 1.3.1.9). Catalysed by enoyl-[acyl-carrier protein] reductase I: fabI_1 (AVXHC19_21180), fabI_2 (AVXHC19_32420). Alternatively: Butyryl-[acp] + NADP+ <=> But-2-enoyl-[acyl-carrier protein] + NADPH + H+ (R04430, EC 1.3.1.10). Catalysed by enoyl-[acyl-carrier protein] reductase I: fabI_1, fabI_2.
5. Butyryl-[acp] + Malonyl-[acyl-carrier protein] => 3-Oxohexanoyl-[acp]. Butyryl-[acp] + Malonyl-[acyl-carrier protein] <=> 3-Oxohexanoyl-[acp] + CO2 + Acyl-carrier protein (R04952, EC 2.3.1.41). Catalysed by 3-oxoacyl-[acyl-carrier-protein] synthase I: AVXHC19_14420.
6. 3-Oxohexanoyl-[acp] => (3R)-3-Hydroxyhexanoyl-[acyl-carrier protein]. (3R)-3-Hydroxyhexanoyl-[acyl-carrier protein] + NADP+ <=> 3-Oxohexanoyl-[acp] + NADPH + H+ (R04953, EC 1.1.1.100). Catalysed by 3-oxoacyl-[acyl-carrier protein] reductase: AVXHC19_10930, AVXHC19_39880.
7. (3R)-3-Hydroxyhexanoyl-[acyl-carrier protein] => trans-Hex-2-enoyl-[acp]. (3R)-3-Hydroxyhexanoyl-[acyl-carrier protein] <=> trans-Hex-2-enoyl-[acp] + H2O (R04954, EC 4.2.1.59). Catalysed by 3-hydroxyacyl-[acyl-carrier protein] dehydratase / trans-2-decenoyl-[acyl-carrier protein] isomerase: fabA; 3-hydroxyacyl-[acyl-carrier-protein] dehydratase: fabZ.
8. trans-Hex-2-enoyl-[acp] => Hexanoyl-[acp]. Hexanoyl-[acp] + NAD+ <=> trans-Hex-2-enoyl-[acp] + NADH + H+ (R04955, EC 1.3.1.9). Catalysed by enoyl-[acyl-carrier protein] reductase I: fabI_1, fabI_2. Alternatively: Hexanoyl-[acp] + NADP+ <=> trans-Hex-2-enoyl-[acp] + NADPH + H+ (R04956, EC 1.3.1.10). Catalysed by enoyl-[acyl-carrier protein] reductase I: fabI_1, fabI_2.
9. Hexanoyl-[acp] + Malonyl-[acyl-carrier protein] => 3-Oxooctanoyl-[acp]. Hexanoyl-[acp] + Malonyl-[acyl-carrier protein] <=> 3-Oxooctanoyl-[acp] + CO2 + Acyl-carrier protein (R04957, EC 2.3.1.41). Catalysed by 3-oxoacyl-[acyl-carrier-protein] synthase I: AVXHC19_14420.
10. 3-Oxooctanoyl-[acp] => (3R)-3-Hydroxyoctanoyl-[acyl-carrier protein]. (3R)-3-Hydroxyoctanoyl-[acyl-carrier protein] + NADP+ <=> 3-Oxooctanoyl-[acp] + NADPH + H+ (R04536, EC 1.1.1.100). Catalysed by 3-oxoacyl-[acyl-carrier protein] reductase: AVXHC19_10930, AVXHC19_39880.
11. (3R)-3-Hydroxyoctanoyl-[acyl-carrier protein] => trans-Oct-2-enoyl-[acp]. (3R)-3-Hydroxyoctanoyl-[acyl-carrier protein] <=> trans-Oct-2-enoyl-[acp] + H2O (R04537, EC 4.2.1.59). Catalysed by 3-hydroxyacyl-[acyl-carrier protein] dehydratase / trans-2-decenoyl-[acyl-carrier protein] isomerase: fabA; 3-hydroxyacyl-[acyl-carrier-protein] dehydratase: fabZ.
12. trans-Oct-2-enoyl-[acp] => Octanoyl-[acp]. Octanoyl-[acp] + NAD+ <=> trans-Oct-2-enoyl-[acp] + NADH + H+ (R04958, EC 1.3.1.9). Catalysed by enoyl-[acyl-carrier protein] reductase I: fabI_1, fabI_2. Alternatively: Octanoyl-[acp] + NADP+ <=> trans-Oct-2-enoyl-[acp] + NADPH + H+ (R04959, EC 1.3.1.10). Catalysed by enoyl-[acyl-carrier protein] reductase I: fabI_1, fabI_2.
13. Octanoyl-[acp] + Malonyl-[acyl-carrier protein] => 3-Oxodecanoyl-[acp]. Octanoyl-[acp] + Malonyl-[acyl-carrier protein] <=> 3-Oxodecanoyl-[acp] + CO2 + Acyl-carrier protein (R04960, EC 2.3.1.41). Catalysed by 3-oxoacyl-[acyl-carrier-protein] synthase I: AVXHC19_14420.
14. 3-Oxodecanoyl-[acp] => (3R)-3-Hydroxydecanoyl-[acyl-carrier protein]. (3R)-3-Hydroxydecanoyl-[acyl-carrier protein] + NADP+ <=> 3-Oxodecanoyl-[acp] + NADPH (R04534, EC 1.1.1.100). Catalysed by 3-oxoacyl-[acyl-carrier protein] reductase: AVXHC19_10930, AVXHC19_39880.
15. (3R)-3-Hydroxydecanoyl-[acyl-carrier protein] => trans-Dec-2-enoyl-[acp]. (3R)-3-Hydroxydecanoyl-[acyl-carrier protein] <=> trans-Dec-2-enoyl-[acp] + H2O (R04535, EC 4.2.1.59). Catalysed by 3-hydroxyacyl-[acyl-carrier protein] dehydratase / trans-2-decenoyl-[acyl-carrier protein] isomerase: fabA; 3-hydroxyacyl-[acyl-carrier-protein] dehydratase: fabZ.
16. trans-Dec-2-enoyl-[acp] => Decanoyl-[acp]. Decanoyl-[acp] + NAD+ <=> trans-Dec-2-enoyl-[acp] + NADH + H+ (R04961, EC 1.3.1.9). Catalysed by enoyl-[acyl-carrier protein] reductase I: fabI_1, fabI_2. Alternatively: Decanoyl-[acp] + NADP+ <=> trans-Dec-2-enoyl-[acp] + NADPH + H+ (R04962, EC 1.3.1.10). Catalysed by enoyl-[acyl-carrier protein] reductase I: fabI_1, fabI_2.
17. Decanoyl-[acp] + Malonyl-[acyl-carrier protein] => 3-Oxododecanoyl-[acp]. Decanoyl-[acp] + Malonyl-[acyl-carrier protein] <=> 3-Oxododecanoyl-[acp] + CO2 + Acyl-carrier protein (R04963, EC 2.3.1.41). Catalysed by 3-oxoacyl-[acyl-carrier-protein] synthase I: AVXHC19_14420.
18. 3-Oxododecanoyl-[acp] => (3R)-3-Hydroxydodecanoyl-[acyl-carrier protein]. (3R)-3-Hydroxydodecanoyl-[acyl-carrier protein] + NADP+ <=> 3-Oxododecanoyl-[acp] + NADPH + H+ (R04964, EC 1.1.1.100). Catalysed by 3-oxoacyl-[acyl-carrier protein] reductase: AVXHC19_10930, AVXHC19_39880.
19. (3R)-3-Hydroxydodecanoyl-[acyl-carrier protein] => trans-Dodec-2-enoyl-[acp]. (3R)-3-Hydroxydodecanoyl-[acyl-carrier protein] <=> trans-Dodec-2-enoyl-[acp] + H2O (R04965, EC 4.2.1.59). Catalysed by 3-hydroxyacyl-[acyl-carrier protein] dehydratase / trans-2-decenoyl-[acyl-carrier protein] isomerase: fabA; 3-hydroxyacyl-[acyl-carrier-protein] dehydratase: fabZ.
20. trans-Dodec-2-enoyl-[acp] => Dodecanoyl-[acyl-carrier protein]. Dodecanoyl-[acyl-carrier protein] + NAD+ <=> trans-Dodec-2-enoyl-[acp] + NADH + H+ (R04724, EC 1.3.1.9). Catalysed by enoyl-[acyl-carrier protein] reductase I: fabI_1, fabI_2. Alternatively: Dodecanoyl-[acyl-carrier protein] + NADP+ <=> trans-Dodec-2-enoyl-[acp] + NADPH + H+ (R04725, EC 1.3.1.10). Catalysed by enoyl-[acyl-carrier protein] reductase I: fabI_1, fabI_2.
21. Dodecanoyl-[acyl-carrier protein] + Malonyl-[acyl-carrier protein] => 3-Oxotetradecanoyl-[acp]. Dodecanoyl-[acyl-carrier protein] + Malonyl-[acyl-carrier protein] <=> 3-Oxotetradecanoyl-[acp] + CO2 + Acyl-carrier protein (R04726, EC 2.3.1.41). Catalysed by 3-oxoacyl-[acyl-carrier-protein] synthase I: AVXHC19_14420.
22. 3-Oxotetradecanoyl-[acp] => (3R)-3-Hydroxytetradecanoyl-[acyl-carrier protein]. (3R)-3-Hydroxytetradecanoyl-[acyl-carrier protein] + NADP+ <=> 3-Oxotetradecanoyl-[acp] + NADPH + H+ (R04566, EC 1.1.1.100). Catalysed by 3-oxoacyl-[acyl-carrier protein] reductase: AVXHC19_10930, AVXHC19_39880.
23. (3R)-3-Hydroxytetradecanoyl-[acyl-carrier protein] => trans-Tetradec-2-enoyl-[acp]. (3R)-3-Hydroxytetradecanoyl-[acyl-carrier protein] <=> trans-Tetradec-2-enoyl-[acp] + H2O (R04568, EC 4.2.1.59). Catalysed by 3-hydroxyacyl-[acyl-carrier protein] dehydratase / trans-2-decenoyl-[acyl-carrier protein] isomerase: fabA; 3-hydroxyacyl-[acyl-carrier-protein] dehydratase: fabZ.
24. trans-Tetradec-2-enoyl-[acp] => Tetradecanoyl-[acp]. Tetradecanoyl-[acp] + NAD+ <=> trans-Tetradec-2-enoyl-[acp] + NADH + H+ (R04966, EC 1.3.1.9). Catalysed by enoyl-[acyl-carrier protein] reductase I: fabI_1, fabI_2. Alternatively: Tetradecanoyl-[acp] + NADP+ <=> trans-Tetradec-2-enoyl-[acp] + NADPH + H+ (R04967, EC 1.3.1.10). Catalysed by enoyl-[acyl-carrier protein] reductase I: fabI_1, fabI_2.
25. Tetradecanoyl-[acp] + Malonyl-[acyl-carrier protein] => 3-Oxohexadecanoyl-[acp]. Tetradecanoyl-[acp] + Malonyl-[acyl-carrier protein] <=> 3-Oxohexadecanoyl-[acp] + CO2 + Acyl-carrier protein (R04968, EC 2.3.1.41). Catalysed by 3-oxoacyl-[acyl-carrier-protein] synthase I: AVXHC19_14420.
26. 3-Oxohexadecanoyl-[acp] => (3R)-3-Hydroxypalmitoyl-[acyl-carrier protein]. (3R)-3-Hydroxypalmitoyl-[acyl-carrier protein] + NADP+ <=> 3-Oxohexadecanoyl-[acp] + NADPH + H+ (R04543, EC 1.1.1.100). Catalysed by 3-oxoacyl-[acyl-carrier protein] reductase: AVXHC19_10930, AVXHC19_39880.
27. (3R)-3-Hydroxypalmitoyl-[acyl-carrier protein] => trans-Hexadec-2-enoyl-[acp]. (3R)-3-Hydroxypalmitoyl-[acyl-carrier protein] <=> trans-Hexadec-2-enoyl-[acp] + H2O (R04544, EC 4.2.1.59). Catalysed by 3-hydroxyacyl-[acyl-carrier protein] dehydratase / trans-2-decenoyl-[acyl-carrier protein] isomerase: fabA; 3-hydroxyacyl-[acyl-carrier-protein] dehydratase: fabZ.
28. trans-Hexadec-2-enoyl-[acp] => Hexadecanoyl-[acp]. Hexadecanoyl-[acp] + NAD+ <=> trans-Hexadec-2-enoyl-[acp] + NADH + H+ (R04969, EC 1.3.1.9). Catalysed by enoyl-[acyl-carrier protein] reductase I: fabI_1, fabI_2. Alternatively: Hexadecanoyl-[acp] + NADP+ <=> trans-Hexadec-2-enoyl-[acp] + NADPH + H+ (R04970, EC 1.3.1.10). Catalysed by enoyl-[acyl-carrier protein] reductase I: fabI_1, fabI_2.

[Further reactions]
3-Oxohexanoyl-CoA <=> Butanoyl-CoA + Acetyl-CoA. Acetyl-CoA + Butanoyl-CoA <=> CoA + 3-Oxohexanoyl-CoA (R01177, EC 2.3.1.9). Catalysed by acetyl-CoA C-acetyltransferase: AVXHC19_00400, AVXHC19_28850.
Acetoacetyl-CoA <=> Acetyl-CoA. 2 Acetyl-CoA <=> CoA + Acetoacetyl-CoA (R00238, EC 2.3.1.9). Catalysed by acetyl-CoA C-acetyltransferase: AVXHC19_00400, AVXHC19_28850.
Acetyl-CoA => Malonyl-CoA. ATP + Acetyl-CoA + HCO3- <=> ADP + Orthophosphate + Malonyl-CoA (R00742, EC 6.4.1.2). Catalysed by acetyl-CoA carboxylase, biotin carboxylase subunit: accC (AVXHC19_08290); acetyl-CoA carboxylase carboxyl transferase subunit beta: accD (AVXHC19_12580); acetyl-CoA carboxylase biotin carboxyl carrier protein: accB (AVXHC19_08280).
Malonyl-CoA => Malonyl-[acyl-carrier protein]. Malonyl-CoA + Acyl-carrier protein <=> CoA + Malonyl-[acyl-carrier protein] (R01626, EC 2.3.1.39). Catalysed by [acyl-carrier-protein] S-malonyltransferase: fabD (AVXHC19_12280).
Hexadecanoic acid => Palmitoyl-CoA. ATP + Hexadecanoic acid + CoA <=> AMP + Palmitoyl-CoA + Diphosphate (R01280, EC 6.2.1.3). Catalysed by long-chain-fatty-acid---CoA ligase: AVXHC19_07500, AVXHC19_46560.
Hexadecanoyl-[acp] => 3-Oxostearoyl-[acp]. Hexadecanoyl-[acp] + Malonyl-[acyl-carrier protein] <=> 3-Oxostearoyl-[acp] + Acyl-carrier protein + CO2 (R07762, EC 2.3.1.41). Catalysed by 3-oxoacyl-[acyl-carrier-protein] synthase I: AVXHC19_14420.
3-Oxostearoyl-[acp] => (3R)-3-Hydroxyoctadecanoyl-[acyl-carrier protein]. 3-Oxostearoyl-[acp] + NADPH + H+ <=> (3R)-3-Hydroxyoctadecanoyl-[acyl-carrier protein] + NADP+ (R07763, EC 1.1.1.100). Catalysed by 3-oxoacyl-[acyl-carrier protein] reductase: AVXHC19_10930, AVXHC19_39880.
(3R)-3-Hydroxyoctadecanoyl-[acyl-carrier protein] => (2E)-Octadecenoyl-[acp]. (3R)-3-Hydroxyoctadecanoyl-[acyl-carrier protein] <=> (2E)-Octadecenoyl-[acp] + H2O (R07764, EC 2.3.1.-, 4.2.1.-). Catalysed by 3-hydroxyacyl-[acyl-carrier-protein] dehydratase: fabZ.
(2E)-Octadecenoyl-[acp] => Octadecanoyl-[acyl-carrier protein]. (2E)-Octadecenoyl-[acp] + NADH + H+ <=> Octadecanoyl-[acyl-carrier protein] + NAD+ (R07765, EC 1.3.1.9). Catalysed by enoyl-[acyl-carrier protein] reductase I: fabI_1, fabI_2.

[Modules complete in this genome]
beta-Oxidation, acyl-CoA synthesis (M00086)
Fatty acid biosynthesis, elongation (M00083)
